Cardiolipin Biosynthesis CL(14:1(9Z)/18:0/18:1(11Z)/22:1(11Z)) (SMP0010426, PW011284)

Organism: Saccharomyces cerevisiae
Category: Metabolic

Summary
The biosynthesis of cardiolipin (CL) begins in the endoplasmic reticulum. Glycerone phosphate interacts with an NADPH resulting in the release of NADP and glycerol 3-phosphate. Glycerol 3-phosphate reacts with glycerol-3-phosphate O-acyltransferase resulting in the release of 1-acyl-sn-glycerol 3-phosphate (lysophosphatidic acid or LysoPA). The resulting compound reacts with an acyl-CoA via lysophosphatidate acyltransferase, resulting in the release of a phosphatidic acid (PA or 1,2-diacyl-sn-glycerol 3-phosphate). Phosphatidic acid is transported to the mitochondrial outer membrane. Once in, it gets transported into the mitochondrial inner membrane. The phosphatidic acid reacts with cytidine triphosphate through a phosphatidate cytidyltransferase resulting in the release of a CDP-diacylglycerol (CDP-DG). The resulting compound reacts with a glycerol 3-phosphate through a CDP-diacylglycerol-glycerol-3-phosphate 3-phosphatidyltransferase resulting in the release of cytidine monophosphate and phosphatidylglycerophosphate (PGP). PGP reacts with phosphatidylglycerophosphatase GEP4 resulting in the release of phosphatidylglycerol (PG). PG reacts with a CDP-DG through a cardiolipin synthase resulting in the release of CL and cytidine monophosphate. Cardiolipin remodelling begins with the removal of an acyl chain to form 1-monolysocardiolipin (1-MLCL) via the lipase Cld1p. This is followed by the enzyme Taz1p transferring an acyl chain from a phospholipid (e.g. phosphatidylcholine) to reform cardiolipin.

Reactions and transport
1. Hydrogen Ion + Glycerone phosphate + NADPH => NADP + Glycerol 3-phosphate
2. (2E)-Hexadecenoyl-CoA + Glycerol 3-phosphate => Coenzyme A + 1-palmitoylglycerol 3-phosphate; catalysed by Glycerol-3-phosphate O-acyltransferase (GPT2, SCT1)
3. Palmityl-CoA + 1-palmitoylglycerol 3-phosphate => Coenzyme A + PA(14:1(9Z)/18:0); catalysed by oleoyl-CoA: lysophosphatidate acyltransferase (LOA1, ALE1, TGL4, SLC1, TGL5)
4. Transport: PA(14:1(9Z)/18:0) [Mitochondrial Outer Membrane] => PA(14:1(9Z)/18:0) [Inner Membrane]; transporter: Ups1/Mdm35p heterodimer (UPS1, MDM35)
5. Transport: PA(14:1(9Z)/18:0) [Endoplasmic Reticulum] => PA(14:1(9Z)/18:0) [Mitochondrial Outer Membrane]; transporter: ERMES COMPLEX (MMM1, MDM12, MDM10, MDM34)
6. Cytidine triphosphate + Hydrogen Ion + PA(14:1(9Z)/18:0) => CDP-DG(14:1(9Z)/18:0) + Pyrophosphate; catalysed by Phosphatidate cytidylyltransferase (CDS1, TAM41); EC 2.7.7.41
7. CDP-DG(14:1(9Z)/18:0) + Glycerol 3-phosphate => Cytidine monophosphate + PGP(14:1(9Z)/18:0) + Hydrogen Ion; catalysed by CDP-diacylglycerol--glycerol-3-phosphate 3-phosphatidyltransferase (PGS1); EC 2.7.8.5
8. PGP(14:1(9Z)/18:0) + Water => PG(14:1(9Z)/18:0) + Phosphate; catalysed by Phosphatidylglycerophosphatase GEP4, mitochondrial (GEP4); EC 3.1.3.27
9. PG(14:1(9Z)/18:0) + CDP-DG(16:0/16:0) => Cytidine monophosphate + Hydrogen Ion + CL(14:1(9Z)/18:0/18:1(11Z)/22:1(11Z)); catalysed by Cardiolipin synthase (CMP-forming) (CRD1); EC 2.7.8.41
10. CL(14:1(9Z)/18:0/18:1(11Z)/22:1(11Z)) => CL(14:1(9Z)/18:0/18:1(11Z)/22:1(11Z)) (the change is not specified)
11. CL(14:1(9Z)/18:0/18:1(11Z)/22:1(11Z)) => 1-MLCL(0:0/16:0/16:0/16:0); catalysed by lipase Cldp1 (CENPK1137D_3078)
12. 1-MLCL(0:0/16:0/16:0/16:0) => 2-MLCL(16:0/16:0/16:0/0:0)
13. 2-MLCL(16:0/16:0/16:0/0:0) => 2-MLCL(16:0/16:0/16:0/0:0) (the change is not specified)
14. 2-MLCL(16:0/16:0/16:0/0:0) => CL(14:1(9Z)/18:0/18:1(11Z)/22:1(11Z)); catalysed by transacylase Taz1p (CENPK1137D_1833)

Proteins
Glycerol-3-phosphate O-acyltransferase 2 (GPT2, P36148); Glycerol-3-phosphate O-acyltransferase 1 (SCT1, P32784); acyl-CoA:lyso-phospholipid acyltransferase (ALE1, Q08548); Probable 1-acyl-sn-glycerol-3-phosphate acyltransferase (SLC1, P33333); Lipase 4 (TGL4, P36165); Lysophosphatidic acid:oleoyl-CoA acyltransferase 1 (LOA1, Q06508); Lipase 5 (TGL5, Q12043); CDP-diacylglycerol--glycerol-3-phosphate 3-phosphatidyltransferase (PGS1, P25578); Phosphatidate cytidylyltransferase, mitochondrial (TAM41, P53230); Phosphatidylglycerophosphatase GEP4, mitochondrial (GEP4, P38812); Protein UPS1, mitochondrial (UPS1, Q05776); Mitochondrial distribution and morphology protein 34 (MDM34, P53083); Phosphatidate cytidylyltransferase (CDS1, P38221); Mitochondrial distribution and morphology protein 35 (MDM35, O60200); Maintenance of mitochondrial morphology protein 1 (MMM1, P41800); Mitochondrial distribution and morphology protein 10 (MDM10, P18409); Mitochondrial distribution and morphology protein 12 (MDM12, Q92328); Cardiolipin synthase (CMP-forming) (CRD1, Q07560); lipase Cldp1 (CENPK1137D_3078, N1P9W4); transacylase Taz1p (CENPK1137D_1833, N1NWI7)

Metabolites
(2E)-Hexadecenoyl-CoA; 1-MLCL(0:0/16:0/16:0/16:0); 1-palmitoylglycerol 3-phosphate; 2-MLCL(16:0/16:0/16:0/0:0); CDP-DG(14:1(9Z)/18:0); CDP-DG(16:0/16:0); CL(14:1(9Z)/18:0/18:1(11Z)/22:1(11Z)); Coenzyme A; Cytidine monophosphate; Cytidine triphosphate; Glycerol 3-phosphate; Glycerone phosphate; Hydrogen Ion; NADP; NADPH; PA(14:1(9Z)/18:0); PG(14:1(9Z)/18:0); PGP(14:1(9Z)/18:0); Palmityl-CoA; Phosphate; Pyrophosphate; Water